Glyoxylate and dicarboxylate metabolism in Actinomyces massiliensis 4401292
Subsystem of 1167628.4 (emmamglass/ProbioticsAndWomensHealth), a genome-scale metabolic model of Actinomyces massiliensis 4401292. It holds 11 reactions and 19 genes.
The model file names no subsystems; reactions are grouped by the subsystem or pathway that their identifiers have in BiGG, VMH, KEGG or MetaCyc, so a group may be only a fragment of its pathway.
The model names genes by KEGG entries, such as ahw:NCTC11636_02000. These are probably homologs, not this organism's own genes.

- Tartrate => H2O + Oxaloacetate in the cytosol. (R,R)-Tartrate Hydro-Lyase (Oxaloacetate-Forming) (EC 4.2.1.32), encoded by ahw:NCTC11636_02000.
- 2-Phosphoglycolate + H2O => Glycolate + Phosphate in the cytosol. Phosphoglycolate Phosphatase, Glyoxysomal (EC 3.1.3.18), encoded by ahw:NCTC11636_00486 or cgy:CGLY_10085.
- O2 + Glycolate => Glyoxalate + H2O2 in the cytosol. (S)-2-Hydroxy-Acid Oxidase (EC 1.1.3.15), encoded by pbor:BSF38_04437 or dal:Dalk_0233.
- 2 Glyoxalate + H+ <=> Tartronate semialdehyde + CO2 in the cytosol. Glyoxylate Carboxy-Lyase (Dimerizing; Tartronate-Semialdehyde-Forming) (EC 4.1.1.47), encoded by actc:CHIBA101_2386.
- NADP + Glycerate <=> Tartronate semialdehyde + NADPH + H+ in the cytosol. (R)-Glycerate:NADP+ oxidoreductase (EC 1.1.1.60), encoded by kfv:AS188_04900.
- NAD + Glycerate <=> NADH + H+ + Tartronate semialdehyde in the cytosol. 2-Hydroxy-3-Oxopropionate Reductase (EC 1.1.1.60), encoded by kfv:AS188_04900.
- Hydroxypyruvate <=> Tartronate semialdehyde in the cytosol. Hydroxypyruvate Aldose-Ketose-Isomerase (EC 5.3.1.22), encoded by thf:MA03_05430.
- 1,2-Ethanediol + NAD <=> NADH + H+ + Glycolaldehyde in the cytosol. 1,2-Ethanediol:Nad+ Oxidoreductase (EC 1.1.1.77), encoded by paus:NCTC13651_02019.
- H2O + 10-Formyltetrahydrofolate <=> Formate + H+ + Tetrahydrofolate in the cytosol. Formyltetrahydrofolate Hydrolase (EC 3.5.1.10), encoded by acto:C3V41_05480.
- NAD + Formate => NADH + CO2 in the cytosol. Nad+ Oxidoreductase (EC 1.17.1.9, 1.2.1.2), encoded by aak:AA2016_5392 or sfr:Sfri_0792.
- Glycine + NAD + Tetrahydrofolate <=> CO2 + NADH + NH3 + 5-10-Methylenetetrahydrofolate in the cytosol. Aminomethyltransferase (EC 1.4.4.2, 1.8.1.4, 2.1.2.10), encoded by naj:B1756_10535 or asla:NCTC11923_01515 or avc:NCTC10951_00644 or ard:AXF14_12705 or nbr:O3I_019205 or acq:AM609_04385 or keb:GXN75_02800.

Genes: ahw:NCTC11636_02000, naj:B1756_10535, asla:NCTC11923_01515, avc:NCTC10951_00644, ard:AXF14_12705, nbr:O3I_019205, acq:AM609_04385, keb:GXN75_02800, aak:AA2016_5392, sfr:Sfri_0792, ahw:NCTC11636_00486, cgy:CGLY_10085, kfv:AS188_04900, pbor:BSF38_04437, dal:Dalk_0233, thf:MA03_05430, paus:NCTC13651_02019, actc:CHIBA101_2386, acto:C3V41_05480